Pathway: Biosynthesis of amino acids - atc
KEGG pathway atc01230
Organism: atc
The steps and any description are KEGG's general ones. This genome's genes are matched to them by orthology.
Only part of this genome's gene assignments is listed here.
Class: Pathway map

## Reactions
  Phosphoenolpyruvate => Pyruvate. ATP + Pyruvate <=> ADP + Phosphoenolpyruvate (R00200, EC 2.7.1.40). Catalysed by pyruvate kinase: AGR_L_2146.
  Pyruvate => Oxaloacetate. ATP + Pyruvate + HCO3- <=> ADP + Orthophosphate + Oxaloacetate (R00344, EC 6.4.1.1). Catalysed by pyruvate carboxylase subunit A: AGR_C_4940.
  3-Methyl-2-oxobutanoic acid => alpha-Isopropylmalate. alpha-Isopropylmalate + CoA <=> Acetyl-CoA + 3-Methyl-2-oxobutanoic acid + H2O (R01213, EC 2.3.3.13). Catalysed by 2-isopropylmalate synthase: AGR_C_4114.
  Glycine <=> L-Serine. 5,10-Methylenetetrahydrofolate + Glycine + H2O <=> Tetrahydrofolate + L-Serine (R00945, EC 2.1.2.1). Catalysed by glycine hydroxymethyltransferase: AGR_C_2156, AGR_L_1099.
